Transport, Outer Membrane Porin in an organism or community that the file does not name (part 1 of 2)
Subsystem of iECBD_1354 (pascalaldo/bigg_models_data), a genome-scale metabolic model of an organism or community that the file does not name. It holds 271 reactions and 7 genes.

- (R)-Propane-1,2-diol [extracellular space] <-> (R)-Propane-1,2-diol [periplasm]. (R)-Propane-1,2-diol transport via diffusion (extracellular to periplasm), encoded by ECBD_3378 or ECBD_2666 or ECBD_2247 or ompC.
- (S)-Propane-1,2-diol [extracellular space] <-> (S)-Propane-1,2-diol [periplasm]. (S)-Propane-1,2-diol transport via diffusion (extracellular to periplasm), encoded by ECBD_3378 or ECBD_2666 or ECBD_2247 or ompC.
- 2',3'-Cyclic AMP [extracellular space] <-> 2',3'-Cyclic AMP [periplasm]. 23cAMP transport via diffusion (extracellular to periplasm), encoded by ECBD_3378 or ECBD_2666 or ECBD_2247 or ompC.
- 2',3'-Cyclic CMP [extracellular space] <-> 2',3'-Cyclic CMP [periplasm]. 23cCMP transport via diffusion (extracellular to periplasm), encoded by ECBD_3378 or ECBD_2666 or ECBD_2247 or ompC.
- 2',3'-Cyclic GMP [extracellular space] <-> 2',3'-Cyclic GMP [periplasm]. 23cGMP transport via diffusion (extracellular to periplasm), encoded by ECBD_3378 or ECBD_2666 or ECBD_2247 or ompC.
- 2',3'-Cyclic UMP [extracellular space] <-> 2',3'-Cyclic UMP [periplasm]. 23cUMP transport via diffusion (extracellular to periplasm), encoded by ECBD_3378 or ECBD_2666 or ECBD_2247 or ompC.
- 2,3-diaminopropionate [extracellular space] <-> 2,3-diaminopropionate [periplasm]. 2,3-diaminopropionate transport via diffusion, encoded by ECBD_3378 or ECBD_2666 or ECBD_2247 or ompC.
- meso-2,6-Diaminoheptanedioate [extracellular space] <-> meso-2,6-Diaminoheptanedioate [periplasm]. meso-2,6-Diaminoheptanedioate transport via diffusion (extracellular to periplasm), encoded by ECBD_3378 or ECBD_2666 or ECBD_2247 or ompC.
- 3,4-Dihydroxyphenylacetaldehyde [extracellular space] <-> 3,4-Dihydroxyphenylacetaldehyde [periplasm]. dihydroxyphenylacetaldehyde transport via diffusion (extracellular to periplasm), encoded by ECBD_3378 or ECBD_2666 or ECBD_2247 or ompC.
- 3'-AMP [extracellular space] <-> 3'-AMP [periplasm]. 3AMP transport via diffusion (extracellular to periplasm), encoded by ECBD_3378 or ECBD_2666 or ECBD_2247 or ompC.
- 3'-cmp [extracellular space] <-> 3'-cmp [periplasm]. 3CMP transport via diffusion (extracellular to periplasm), encoded by ECBD_3378 or ECBD_2666 or ECBD_2247 or ompC.
- 3'-GMP [extracellular space] <-> 3'-GMP [periplasm]. 3GMP transport via diffusion (extracellular to periplasm), encoded by ECBD_2666 or ECBD_2247 or ompC or ECBD_3378.
- 3-Hydroxypropanoate [extracellular space] <-> 3-Hydroxypropanoate [periplasm]. 3-hydroxypropionate transport via diffusion (extracellular to periplasm), encoded by ECBD_2247 or ECBD_2666 or ompC or ECBD_3378.
- L-alanine-D-glutamate-meso-2,6-diaminoheptanedioate [extracellular space] <-> L-alanine-D-glutamate-meso-2,6-diaminoheptanedioate [periplasm]. LalaDgluMdap (tripeptide) transport via diffusion (extracellular to periplasm), encoded by ECBD_3378 or ECBD_2666 or ECBD_2247 or ompC.
- 3'-UMP [extracellular space] <-> 3'-UMP [periplasm]. 3UMP transport via diffusion (extracellular to periplasm), encoded by ECBD_3378 or ECBD_2666 or ECBD_2247 or ompC.
- 4-Hydroxyphenylacetaldehyde [extracellular space] <-> 4-Hydroxyphenylacetaldehyde [periplasm]. 4-hydroxyphenylacetaldehyde transport via diffusion (extracellular to periplasm), encoded by ECBD_3378 or ECBD_2666 or ECBD_2247 or ompC.
- L-alanine-D-glutamate-meso-2,6-diaminoheptanedioate-D-alanine [extracellular space] <-> L-alanine-D-glutamate-meso-2,6-diaminoheptanedioate-D-alanine [periplasm]. LalaDgluMdapDala (pentapeptide) transport via diffusion (extracellular to periplasm), encoded by ECBD_3378 or ECBD_2666 or ECBD_2247 or ompC.
- 5-Dehydro-D-gluconate [extracellular space] <-> 5-Dehydro-D-gluconate [periplasm]. 5-Dehydro-D-gluconate transport via diffusion (extracellular to periplasm), encoded by ECBD_3378 or ECBD_2666 or ompC or ECBD_2247.
- 5-Methylthio-D-ribose [extracellular space] <-> 5-Methylthio-D-ribose [periplasm]. 5-Methylthio-D-ribose transport via proton diffusion (extracellular to periplasm), encoded by ECBD_2247 or ECBD_2666 or ompC or ECBD_3378.
- 4-Aminobutanoate [extracellular space] <-> 4-Aminobutanoate [periplasm]. 4-aminobutyrate transport via diffusion (extracellular to periplasm), encoded by ECBD_3378 or ECBD_2666 or ECBD_2247 or ompC.
- Acetoacetate [extracellular space] <-> Acetoacetate [periplasm]. acetoacetate transport via diffusion (extracellular to periplasm), encoded by ECBD_3378 or ECBD_2666 or ECBD_2247 or ompC.
- Acetaldehyde [extracellular space] <-> Acetaldehyde [periplasm]. acetaldehyde transport via diffusion (extracellular to periplasm), encoded by ECBD_3378 or ECBD_2666 or ECBD_2247 or ompC.
- N-Acetyl-D-galactosamine 1-phosphate [extracellular space] <-> N-Acetyl-D-galactosamine 1-phosphate [periplasm]. N-acetyl-D-galactosamine 1-phosphate transport via diffusion (extracellular to periplasm), encoded by ECBD_3378 or ECBD_2666 or ECBD_2247 or ompC.
- N-Acetyl-D-galactosamine [extracellular space] <-> N-Acetyl-D-galactosamine [periplasm]. N-acetyl-D-galactosamine transport via diffusion (extracellular to periplasm), encoded by ECBD_3378 or ECBD_2666 or ECBD_2247 or ompC.
- N-Acetyl-D-glucosamine 1-phosphate [extracellular space] <-> N-Acetyl-D-glucosamine 1-phosphate [periplasm]. N-acetyl-D-glucosamine 1-phosphate transport via diffusion (extracellular to periplasm), encoded by ECBD_3378 or ECBD_2666 or ECBD_2247 or ompC.
- N-Acetyl-D-glucosamine [extracellular space] <-> N-Acetyl-D-glucosamine [periplasm]. N-Acetyl-D-glucosamine transport via diffusion (extracellular to periplasm), encoded by ECBD_3378 or ECBD_2666 or ECBD_2247 or ompC.
- N-Acetyl-D-mannosamine [extracellular space] <-> N-Acetyl-D-mannosamine [periplasm]. N-acetyl-D-mannosamine transport via diffusion (extracellular to periplasm), encoded by ECBD_3378 or ECBD_2666 or ECBD_2247 or ompC.
- N-Acetylmuramate [extracellular space] -> N-Acetylmuramate [periplasm]. N-acetylmuramate transport via diffusion (extracellular to periplasm), encoded by ECBD_3378 or ECBD_2666 or ECBD_2247 or ompC.
- O-Acetyl-L-serine [extracellular space] <-> O-Acetyl-L-serine [periplasm]. O-Acetyl-L-serine transport via diffusion (extracellular to periplasm), encoded by ECBD_2247 or ompC or ECBD_3378 or ECBD_2666.
- Acetate [extracellular space] <-> Acetate [periplasm]. Acetate transport via diffusion (extracellular to periplasm), encoded by ECBD_3378 or ECBD_2666 or ECBD_2247 or ompC.
- Adenine [extracellular space] <-> Adenine [periplasm]. adenine transport via diffusion (extracellular to periplasm), encoded by ECBD_3378 or ECBD_2666 or ECBD_2247 or ompC.
- Agmatine [extracellular space] <-> Agmatine [periplasm]. agmatine transport via diffusion (extracellular to periplasm), encoded by ECBD_3378 or ECBD_2666 or ECBD_2247 or ompC.
- 2-Oxoglutarate [extracellular space] <-> 2-Oxoglutarate [periplasm]. alpha-ketoglutarate transport via diffusion (extracellular to periplasm), encoded by ECBD_3378 or ECBD_2666 or ECBD_2247 or ompC.
- D-Alanyl-D-alanine [extracellular space] <-> D-Alanyl-D-alanine [periplasm]. D-alanyl-D-alanine (DalaDala) transport via diffusion (extracellular to periplasm), encoded by ECBD_3378 or ECBD_2666 or ECBD_2247 or ompC.
- L-Alanine [extracellular space] <-> L-Alanine [periplasm]. L-alanine transport via diffusion (extracellular to periplasm), encoded by ECBD_3378 or ECBD_2666 or ECBD_2247 or ompC.
- Allantoin [extracellular space] <-> Allantoin [periplasm]. allantoin transport via diffusion (extracellular to periplasm), encoded by ECBD_3378 or ECBD_2666 or ECBD_2247 or ompC.
- D-Allose [extracellular space] <-> D-Allose [periplasm]. Allose transport via diffusion (extracellular to periplasm), encoded by ECBD_3378 or ECBD_2666 or ECBD_2247 or ompC.
- AMP [extracellular space] <-> AMP [periplasm]. AMP transport via diffusion (extracellular to periplasm), encoded by ompC or ECBD_2666 or ECBD_2247 or ECBD_3378.
- N-Acetyl-D-glucosamine(anhydrous)N-Acetylmuramic acid [extracellular space] <-> N-Acetyl-D-glucosamine(anhydrous)N-Acetylmuramic acid [periplasm]. GlcNAc-anhMurNAc transport via diffusion (extracellular to periplasm), encoded by ECBD_3378 or ECBD_2666 or ECBD_2247 or ompC.
- Arbutin [extracellular space] -> Arbutin [periplasm]. arbutin transport via diffusion (extracellular to periplasm), encoded by ompC or ECBD_2247 or ECBD_3378 or ECBD_2666.
- L-Arabinose [extracellular space] <-> L-Arabinose [periplasm]. L-arabinose transport via diffusion (extracellular to periplasm), encoded by ECBD_3378 or ECBD_2666 or ECBD_2247 or ompC.
- L-Arginine [extracellular space] <-> L-Arginine [periplasm]. L-arginine transport via diffusion (extracellular to periplasm), encoded by ECBD_3378 or ECBD_2666 or ECBD_2247 or ompC.
- L-Ascorbate [extracellular space] <-> L-Ascorbate [periplasm]. L-ascorbate transport via diffusion (extracellular to periplasm), encoded by ECBD_3378 or ECBD_2666 or ECBD_2247 or ompC.
- L-Asparagine [extracellular space] <-> L-Asparagine [periplasm]. L-asparagine transport via diffusion (extracellular to periplasm), encoded by ECBD_3378 or ECBD_2666 or ECBD_2247 or ompC.
- arsenite [extracellular space] <-> arsenite [periplasm]. arsenite transport via diffusion (extracellular to periplasm), encoded by ECBD_3378 or ECBD_2666 or ECBD_2247 or ompC.
- L-Aspartate [extracellular space] <-> L-Aspartate [periplasm]. L-aspartate transport via diffusion (extracellular to periplasm), encoded by ECBD_3378 or ECBD_2666 or ECBD_2247 or ompC.
- beta-Alanine [extracellular space] <-> beta-Alanine [periplasm]. beta-alanine transport via diffusion (extracellular to periplasm), encoded by ECBD_3378 or ECBD_2666 or ECBD_2247 or ompC.
- Biotin [extracellular space] <-> Biotin [periplasm]. Biotin transport via diffusion (extracellular to periplasm), encoded by ompC or ECBD_2247 or ECBD_3378 or ECBD_2666.
- butanesulfonate [extracellular space] <-> butanesulfonate [periplasm]. butanesulfonate transport via diffusion (extracellular to periplasm), encoded by ECBD_3378 or ECBD_2666 or ECBD_2247 or ompC.
- Butyrate (n-C4:0) [extracellular space] <-> Butyrate (n-C4:0) [periplasm]. Butyrate transport via diffusion (extracellular to periplasm), encoded by ECBD_3378 or ECBD_2666 or ECBD_2247 or ompC.
- Calcium [extracellular space] <-> Calcium [periplasm]. calcium (Ca+2) transport via diffusion (extracellular to periplasm) (EC 3.6.3.8), encoded by ECBD_3378 or ECBD_2666 or ECBD_2247 or ompC.
- Cadmium [extracellular space] <-> Cadmium [periplasm]. cadmium (Cd+2) transport via diffusion (extracellular to periplasm), encoded by ECBD_3378 or ECBD_2666 or ECBD_2247 or ompC.
- Cys-Gly [extracellular space] <-> Cys-Gly [periplasm]. L-Cysteinylglycine transport via diffusion (extracellular to periplasm), encoded by ECBD_3378 or ECBD_2666 or ECBD_2247 or ompC.
- Choline [extracellular space] <-> Choline [periplasm]. choline transport via diffusion (extracellular to periplasm), encoded by ECBD_3378 or ECBD_2666 or ECBD_2247 or ompC.
- N,N'-diacetylchitobiose [extracellular space] <-> N,N'-diacetylchitobiose [periplasm]. chitobiose transport via diffusion (extracellular to periplasm), encoded by ompC or ECBD_2666 or ECBD_2247 or ECBD_3378.
- Citrate [extracellular space] <-> Citrate [periplasm]. citrate transport via diffusion (extracellular to periplasm), encoded by ECBD_3378 or ECBD_2666 or ECBD_2247 or ompC.
- Chloride [extracellular space] <-> Chloride [periplasm]. chloride (Cl-1) transport via diffusion (extracellular to periplasm), encoded by ECBD_3378 or ECBD_2666 or ECBD_2247 or ompC.
- CMP [extracellular space] <-> CMP [periplasm]. CMP transport via diffusion (extracellular to periplasm), encoded by ECBD_3378 or ECBD_2666 or ECBD_2247 or ompC.
- Chloramphenicol [extracellular space] <-> Chloramphenicol [periplasm]. Chloramphenicol transport via diffusion (extracellular to periplasm), encoded by ECBD_2247 or ompC or ECBD_2666 or ECBD_3378.
- CO2 [extracellular space] <-> CO2 [periplasm]. CO2 transport via diffusion (extracellular to periplasm), encoded by ECBD_3378 or ECBD_2666 or ECBD_2247 or ompC.
- Co2+ [extracellular space] <-> Co2+ [periplasm]. cobalt (Co+2) transport via diffusion (extracellular to periplasm), encoded by ECBD_3378 or ECBD_2666 or ECBD_2247 or ompC.
- D-Carnitine [extracellular space] <-> D-Carnitine [periplasm]. D-carnitine transport via diffusion (extracellular to periplasm), encoded by ECBD_2247 or ompC or ECBD_2666 or ECBD_3378.
- L-Carnitine [extracellular space] <-> L-Carnitine [periplasm]. L-carnitine transport via diffusion (extracellular to periplasm), encoded by ECBD_3378 or ECBD_2666 or ECBD_2247 or ompC.
- Cytosine [extracellular space] <-> Cytosine [periplasm]. cytosine transport via diffusion (extracellular to periplasm), encoded by ECBD_3378 or ECBD_2666 or ECBD_2247 or ompC.
- Cu2+ [extracellular space] <-> Cu2+ [periplasm]. copper (Cu+2) transport via diffusion (extracellular to periplasm), encoded by ompC or ECBD_3378 or ECBD_2666 or ECBD_2247.
- Cu+ [extracellular space] <-> Cu+ [periplasm]. copper (Cu+1) transport via diffusion (extracellular to periplasm), encoded by ECBD_3378 or ECBD_2666 or ECBD_2247 or ompC.
- Hydrogen cyanide [extracellular space] <-> Hydrogen cyanide [periplasm]. Cyanide transport via diffusion (extracellular to periplasm), encoded by ECBD_3378 or ECBD_2666 or ECBD_2247 or ompC.
- Cyanate [extracellular space] <-> Cyanate [periplasm]. Cyanate transport via diffusion (extracellular to periplasm), encoded by ECBD_3378 or ECBD_2666 or ECBD_2247 or ompC.
- D-Cysteine [extracellular space] <-> D-Cysteine [periplasm]. D-cysteine transport via diffusion (extracellular to periplasm), encoded by ECBD_3378 or ECBD_2666 or ECBD_2247 or ompC.
- L-Cysteine [extracellular space] <-> L-Cysteine [periplasm]. L-cysteine transport via diffusion (extracellular to periplasm), encoded by ECBD_3378 or ECBD_2666 or ECBD_2247 or ompC.
- Cytidine [extracellular space] <-> Cytidine [periplasm]. cytidine transport via diffusion (extracellular to periplasm), encoded by ECBD_3378 or ECBD_2666 or ECBD_2247 or ompC.
- D-Lactate [extracellular space] <-> D-Lactate [periplasm]. D-lactate transport via diffusion (extracellular to periplasm), encoded by ECBD_3378 or ECBD_2666 or ECBD_2247 or ompC.
- D-Alanine [extracellular space] <-> D-Alanine [periplasm]. D-Alanine transport via diffusion (extracellular to periplasm), encoded by ECBD_3378 or ECBD_2666 or ECBD_2247 or ompC.
- dAMP [extracellular space] <-> dAMP [periplasm]. dAMP transport via diffusion (extracellular to periplasm), encoded by ECBD_3378 or ECBD_2666 or ECBD_2247 or ompC.
- 1,5-Diaminopentane [extracellular space] <-> 1,5-Diaminopentane [periplasm]. 1,5-Diaminopentane transport via diffusion (extracellular to periplasm), encoded by ECBD_3378 or ECBD_2666 or ECBD_2247 or ompC.
- Decanoate (n-C10:0) [extracellular space] <-> Decanoate (n-C10:0) [periplasm]. Decanoate transport via diffusion (extracellular to periplasm), encoded by ECBD_3378 or ECBD_2666 or ECBD_2247 or ompC.
- dCMP [extracellular space] <-> dCMP [periplasm]. dCMP transport via diffusion (extracellular to periplasm), encoded by ECBD_3378 or ECBD_2666 or ECBD_2247 or ompC.
- 2-Dehydro-3-deoxy-D-gluconate [extracellular space] <-> 2-Dehydro-3-deoxy-D-gluconate [periplasm]. 2-dehydro-3-deoxy-D-gluconate transport via diffusion (extracellular to periplasm), encoded by ECBD_2666 or ECBD_2247 or ompC or ECBD_3378.
- dGMP [extracellular space] <-> dGMP [periplasm]. dGMP transport via diffusion (extracellular to periplasm), encoded by ECBD_3378 or ECBD_2666 or ECBD_2247 or ompC.
- Deoxyguanosine [extracellular space] <-> Deoxyguanosine [periplasm]. deoxyguanosine transport via diffusion (extracellular to periplasm), encoded by ECBD_3378 or ECBD_2666 or ECBD_2247 or ompC.
- Dihydroxyacetone [extracellular space] <-> Dihydroxyacetone [periplasm]. Dihydroxyacetone transport via diffusion (extracellular to periplasm), encoded by ECBD_3378 or ECBD_2666 or ECBD_2247 or ompC.
- dIMP [extracellular space] <-> dIMP [periplasm]. dIMP transport via diffusion (extracellular to periplasm), encoded by ECBD_3378 or ECBD_2666 or ECBD_2247 or ompC.
- Deoxyinosine [extracellular space] <-> Deoxyinosine [periplasm]. deoxyinosine transport via diffusion (extracellular to periplasm), encoded by ECBD_3378 or ECBD_2666 or ECBD_2247 or ompC.
- Dimethyl sulfoxide [extracellular space] <-> Dimethyl sulfoxide [periplasm]. Dimethyl sulfoxide transport via diffusion (extracellular to periplasm), encoded by ECBD_3378 or ECBD_2666 or ECBD_2247 or ompC.
- Dimethyl sulfide [extracellular space] <-> Dimethyl sulfide [periplasm]. Dimethyl sulfide transport via diffusion (extracellular to periplasm), encoded by ECBD_3378 or ECBD_2666 or ECBD_2247 or ompC.
- Dopamine [extracellular space] <-> Dopamine [periplasm]. dopamine transport via diffusion (extracellular to periplasm), encoded by ECBD_3378 or ECBD_2666 or ECBD_2247 or ompC.
- doxorubicin [extracellular space] <-> doxorubicin [periplasm]. Doxorubicin transport via diffusion (extracellular to periplasm), encoded by ECBD_2247 or ompC or ECBD_2666 or ECBD_3378.
- D-Serine [extracellular space] <-> D-Serine [periplasm]. D-serine transport via diffusion (extracellular to periplasm), encoded by ECBD_3378 or ECBD_2666 or ECBD_2247 or ompC.
- dTMP [extracellular space] <-> dTMP [periplasm]. dTMP transport via diffusion (extracellular to periplasm), encoded by ECBD_3378 or ECBD_2666 or ECBD_2247 or ompC.
- dUMP [extracellular space] <-> dUMP [periplasm]. dUMP transport via diffusion (extracellular to periplasm), encoded by ECBD_3378 or ECBD_2666 or ECBD_2247 or ompC.
- Ethanolamine [extracellular space] <-> Ethanolamine [periplasm]. ethanolamine transport via diffusion (extracellular), encoded by ECBD_3378 or ECBD_2666 or ECBD_2247 or ompC.
- ethanesulfonate [extracellular space] <-> ethanesulfonate [periplasm]. ethanesulfonate transport via diffusion (extracellular to periplasm), encoded by ECBD_3378 or ECBD_2666 or ECBD_2247 or ompC.
- Ethanol [extracellular space] <-> Ethanol [periplasm]. ethanol transport via diffusion (extracellular to periplasm), encoded by ECBD_3378 or ECBD_2666 or ECBD_2247 or ompC.
- D-Fructose 6-phosphate [extracellular space] <-> D-Fructose 6-phosphate [periplasm]. fructose 6-phosphate transport via diffusion (extracellular to periplasm), encoded by ECBD_3378 or ECBD_2666 or ECBD_2247 or ompC.
- Formaldehyde [extracellular space] <-> Formaldehyde [periplasm]. formaldehyde transport via diffusion (extracellular to periplasm), encoded by ECBD_3378 or ECBD_2666 or ECBD_2247 or ompC.
- Fe2+ [extracellular space] <-> Fe2+ [periplasm]. iron (II) transport via diffusion (extracellular to periplasm), encoded by ECBD_3378 or ECBD_2666 or ECBD_2247 or ompC.
- Fe3+ [extracellular space] <-> Fe3+ [periplasm]. iron (III) transport via diffusion (extracellular to periplasm), encoded by ECBD_3378 or ECBD_2666 or ECBD_2247 or ompC.
- Formate [extracellular space] <-> Formate [periplasm]. formate transport via diffusion (extracellular to periplasm), encoded by ECBD_3378 or ECBD_2666 or ECBD_2247 or ompC.
- fructoselysine [extracellular space] <-> fructoselysine [periplasm]. fructoselysine transporter via diffusion (extracellular), encoded by ECBD_3378 or ECBD_2666 or ECBD_2247 or ompC.
- D-Fructuronate [extracellular space] <-> D-Fructuronate [periplasm]. D-fructuronate transport via diffusion (extracellular), encoded by ECBD_3378 or ECBD_2666 or ECBD_2247 or ompC.
- D-Fructose [extracellular space] <-> D-Fructose [periplasm]. D-fructose transport via diffusion (extracellular to periplasm), encoded by ECBD_3378 or ECBD_2666 or ECBD_2247 or ompC.
- L-Fucose [extracellular space] <-> L-Fucose [periplasm]. L-fucose transport via diffusion (extracellular to periplasm), encoded by ECBD_3378 or ECBD_2666 or ECBD_2247 or ompC.
- Fumarate [extracellular space] <-> Fumarate [periplasm]. Fumarate transport via diffusion (extracellular to periplasm), encoded by ECBD_3378 or ECBD_2666 or ECBD_2247 or ompC.
- fusidic acid [extracellular space] <-> fusidic acid [periplasm]. Fusidic acid transport via diffusion (extracellular to periplasm), encoded by ECBD_2247 or ompC or ECBD_2666 or ECBD_3378.
- D-Glucose 1-phosphate [extracellular space] <-> D-Glucose 1-phosphate [periplasm]. D-glucose 1-phosphate transport via diffusion, encoded by ECBD_3378 or ECBD_2666 or ECBD_2247 or ompC.
- sn-Glycero-3-phosphocholine [extracellular space] <-> sn-Glycero-3-phosphocholine [periplasm]. glycero-3-phosphocholine transport via diffusion (extracellular to periplasm), encoded by ECBD_3378 or ECBD_2666 or ECBD_2247 or ompC.
- sn-Glycero-3-phosphoethanolamine [extracellular space] <-> sn-Glycero-3-phosphoethanolamine [periplasm]. glycero-3-phosphoethanolamine transport via diffusion (extracellular to periplasm), encoded by ECBD_2666 or ECBD_2247 or ompC or ECBD_3378.
- Glycerophosphoglycerol [extracellular space] <-> Glycerophosphoglycerol [periplasm]. glycerophoglycerol transport via diffusion (extracellular to periplasm), encoded by ECBD_3378 or ECBD_2666 or ECBD_2247 or ompC.
- sn-Glycero-3-phospho-1-inositol [extracellular space] <-> sn-Glycero-3-phospho-1-inositol [periplasm]. glycero-3-phospho-1-inositol transport via diffusion (extracellular to periplasm), encoded by ECBD_3378 or ECBD_2666 or ECBD_2247 or ompC.
- Glycerophosphoserine [extracellular space] <-> Glycerophosphoserine [periplasm]. glycerophosphserine transport via diffusion (extracellular to periplasm), encoded by ECBD_3378 or ECBD_2666 or ECBD_2247 or ompC.
- D-Glucose 6-phosphate [extracellular space] <-> D-Glucose 6-phosphate [periplasm]. glucose 6-phosphate transport via diffusion (extracellular to periplasm), encoded by ECBD_3378 or ECBD_2666 or ECBD_2247 or ompC.
- alpha-D-Galactose 1-phosphate [extracellular space] <-> alpha-D-Galactose 1-phosphate [periplasm]. D-galactose 1-phosphate transport via diffusion (extracellular to periplasm), encoded by ECBD_3378 or ECBD_2666 or ECBD_2247 or ompC.
- beta D-Galactose [extracellular space] <-> beta D-Galactose [periplasm]. beta D-galactose transport via diffusion (extracellular to periplasm), encoded by ECBD_3378 or ECBD_2666 or ECBD_2247 or ompC.
- L-Galactonate [extracellular space] <-> L-Galactonate [periplasm]. L-galactonate transport via diffusion (extracellular to periplasm), encoded by ompC or ECBD_2247 or ECBD_2666 or ECBD_3378.
- D-Galactonate [extracellular space] <-> D-Galactonate [periplasm]. D-galactonate transport via diffusion (extracellular to periplasm), encoded by ECBD_3378 or ECBD_2666 or ECBD_2247 or ompC.
- D-Galactarate [extracellular space] <-> D-Galactarate [periplasm]. D-galactarte transport via diffusion (extracellular to periplasm), encoded by ECBD_3378 or ECBD_2666 or ECBD_2247 or ompC.
- Galactitol [extracellular space] <-> Galactitol [periplasm]. Galactitol transport via diffusion (extracellular to periplasm), encoded by ECBD_3378 or ECBD_2666 or ECBD_2247 or ompC.
- D-Galacturonate [extracellular space] <-> D-Galacturonate [periplasm]. D-galacturonate transport via diffusion (extracellular to periplasm), encoded by ECBD_3378 or ECBD_2666 or ECBD_2247 or ompC.
- D-Galactose [extracellular space] <-> D-Galactose [periplasm]. D-galactose transport via diffusion (extracellular to periplasm), encoded by ECBD_3378 or ECBD_2666 or ECBD_2247 or ompC.
- D-Glucosamine 6-phosphate [extracellular space] <-> D-Glucosamine 6-phosphate [periplasm]. D-glucosamine 6-phosphate transport via diffusion (extracellular to periplasm), encoded by ECBD_3378 or ECBD_2666 or ECBD_2247 or ompC.
- D-Glucosamine [extracellular space] <-> D-Glucosamine [periplasm]. D-glucosamine transport via diffusion (extracellular to periplasm), encoded by ECBD_3378 or ECBD_2666 or ECBD_2247 or ompC.
- gamma-butyrobetaine [extracellular space] <-> gamma-butyrobetaine [periplasm]. gamma-butyrobetaine transport via diffusion (extracellular to periplasm), encoded by ECBD_3378 or ECBD_2666 or ECBD_2247 or ompC.
- GDP [extracellular space] <-> GDP [periplasm]. GDP transport via diffusion (extracellular to periplasm), encoded by ECBD_2247 or ompC or ECBD_2666 or ECBD_3378.
- D-Gluconate [extracellular space] <-> D-Gluconate [periplasm]. D-gluconate transport via diffusion (extracellular to periplasm), encoded by ECBD_3378 or ECBD_2666 or ECBD_2247 or ompC.
- D-Glucarate [extracellular space] <-> D-Glucarate [periplasm]. D-glucarate transport via diffusion (extracellular to periplasm), encoded by ECBD_3378 or ECBD_2666 or ECBD_2247 or ompC.
- D-Glucuronate 1-phosphate [extracellular space] <-> D-Glucuronate 1-phosphate [periplasm]. D-glucuronate 1-phosphate transport via diffusion (extracellular to periplasm), encoded by ECBD_3378 or ECBD_2666 or ECBD_2247 or ompC.
- D-Glucuronate [extracellular space] <-> D-Glucuronate [periplasm]. D-glucuronat transport via diffusion (extracellular to periplasm), encoded by ECBD_3378 or ECBD_2666 or ECBD_2247 or ompC.
- D-Glucose [extracellular space] <-> D-Glucose [periplasm]. glucose transport via diffusion (extracellular to periplasm), encoded by ECBD_3378 or ECBD_2666 or ECBD_2247 or ompC.
- L-Glutamine [extracellular space] <-> L-Glutamine [periplasm]. L-glutamine transport via diffusion (extracellular to periplasm), encoded by ECBD_3378 or ECBD_2666 or ECBD_2247 or ompC.
- L-Glutamate [extracellular space] <-> L-Glutamate [periplasm]. L-glutamate transport via diffusion (extracellular to periplasm), encoded by ECBD_3378 or ECBD_2666 or ECBD_2247 or ompC.
- D-Glyceraldehyde [extracellular space] <-> D-Glyceraldehyde [periplasm]. Glyceraldehyde transport via diffusion (extracellular to periplasm), encoded by ECBD_3378 or ECBD_2666 or ECBD_2247 or ompC.
- Glycine betaine [extracellular space] <-> Glycine betaine [periplasm]. Glycine betaine transport via diffusion (extracellular to periplasm), encoded by ECBD_3378 or ECBD_2666 or ECBD_2247 or ompC.
- Glycerol 2-phosphate [extracellular space] <-> Glycerol 2-phosphate [periplasm]. Glycerol-2-phosphate transport via diffusion (extracellular to periplasm), encoded by ompC or ECBD_3378 or ECBD_2666 or ECBD_2247.